One subsystem of AGORA2 Escherichia coli 93 0624, a genome-scale metabolic model of Escherichia coli 93 0624, version 2.01: 5 reactions and 3 genes.

reaction | equation | compartment | EC | gene rule | PMID
GD1b synthase | CMP-N-acetyl-beta-neuraminate(2-) + ganglioside GM1 <-> CMP + GD1b + H+ | cytosol | - | EC930624_RS23735 or WP_000347235.1 | -
GD2 synthase | N-Acetyl-D-galactosaminyl-1,4-beta-N-acetylneuraminyl-2,3-alpha-D- galactosyl-1,4-beta-D-glucosylceramide + CMP-N-acetyl-beta-neuraminate(2-) <-> CMP + GD2 + H+ | cytosol | - | WP_000347235.1 or EC930624_RS23735 | -
GQ1 synthase | CMP-N-acetyl-beta-neuraminate(2-) + GT1a <-> CMP + GQ1 + H+ | cytosol | - | WP_000347235.1 or EC930624_RS23735 | -
GT1b synthase | CMP-N-acetyl-beta-neuraminate(2-) + N-acetylneuraminosyl-D-galactosyl-N-acetyl-D-galactosaminyl-(N-acetylneuraminosyl)-D-galactosyl-D-glucosylceramide dianion <-> CMP + GT1b + H+ | cytosol | - | EC930624_RS23735 or WP_000347235.1 | -
Sialidase, Cytosol (Neu2) | GT1b + H2O -> N-acetylneuraminate + GD1b | cytosol | - | WP_000871519.1 | -

Genes: EC930624_RS23735, WP_000347235.1, WP_000871519.1

Subsystem: O-glycan degradation